A KEGG organism pathway
Organism: Mycobacterium tuberculosis KZN 1435 (Prokaryotes > Bacteria > Actinomycetota > Mycobacterium)
Projected from a reference pathway through KEGG orthologs, so not all of it need apply to this organism.

[Reaction sequence 1 (genes listed for only part of it)]
1) GTP => 2,5-Diamino-6-(5-phospho-D-ribosylamino)pyrimidin-4(3H)-one. GTP + 4 H2O <=> Formate + 2,5-Diamino-6-(5-phospho-D-ribosylamino)pyrimidin-4(3H)-one + 2 Orthophosphate (R00425, EC 3.5.4.25). Catalysed by 3,4-dihydroxy 2-butanone 4-phosphate synthase / GTP cyclohydrolase II: TBMG_02052, TBMG_02565.
2) 2,5-Diamino-6-(5-phospho-D-ribosylamino)pyrimidin-4(3H)-one => 5-Amino-6-(5'-phosphoribosylamino)uracil. 2,5-Diamino-6-(5-phospho-D-ribosylamino)pyrimidin-4(3H)-one + H2O <=> 5-Amino-6-(5'-phosphoribosylamino)uracil + Ammonia (R03459, EC 3.5.4.26). Catalysed by diaminohydroxyphosphoribosylaminopyrimidine deaminase / 5-amino-6-(5-phosphoribosylamino)uracil reductase: TBMG_02571.
3) 5-Amino-6-(5'-phosphoribosylamino)uracil => 5-Amino-6-(5'-phospho-D-ribitylamino)uracil. 5-Amino-6-(5'-phospho-D-ribitylamino)uracil + NADP+ <=> 5-Amino-6-(5'-phosphoribosylamino)uracil + NADPH + H+ (R03458, EC 1.1.1.193). Catalysed by diaminohydroxyphosphoribosylaminopyrimidine deaminase / 5-amino-6-(5-phosphoribosylamino)uracil reductase: TBMG_02571.
4) 5-Amino-6-(5'-phospho-D-ribitylamino)uracil => 5-Amino-6-(1-D-ribitylamino)uracil. Reaction R07280. No gene is listed for this step.
5) New starting compound: D-Ribulose 5-phosphate => L-3,4-Dihydroxybutan-2-one 4-phosphate. D-Ribulose 5-phosphate <=> L-3,4-Dihydroxybutan-2-one 4-phosphate + Formate (R07281, EC 4.1.99.12). Catalysed by 3,4-dihydroxy 2-butanone 4-phosphate synthase / GTP cyclohydrolase II: TBMG_02052, TBMG_02565.
6) 5-Amino-6-(1-D-ribitylamino)uracil + L-3,4-Dihydroxybutan-2-one 4-phosphate => 6,7-Dimethyl-8-(D-ribityl)lumazine. 5-Amino-6-(1-D-ribitylamino)uracil + L-3,4-Dihydroxybutan-2-one 4-phosphate <=> 6,7-Dimethyl-8-(D-ribityl)lumazine + 2 H2O + Orthophosphate (R04457, EC 2.5.1.78). Catalysed by 6,7-dimethyl-8-ribityllumazine synthase: TBMG_02564.
7) 6,7-Dimethyl-8-(D-ribityl)lumazine => Riboflavin. 2 6,7-Dimethyl-8-(D-ribityl)lumazine <=> Riboflavin + 5-Amino-6-(1-D-ribitylamino)uracil (R00066, EC 2.5.1.9). Catalysed by riboflavin synthase: TBMG_02568.
8) Riboflavin => FMN. ATP + Riboflavin <=> ADP + FMN (R00549, EC 2.7.1.26). Catalysed by riboflavin kinase / FMN adenylyltransferase: TBMG_01188.
9) FMN => FAD. ATP + FMN <=> Diphosphate + FAD (R00161, EC 2.7.7.2). Catalysed by riboflavin kinase / FMN adenylyltransferase: TBMG_01188.

[Further reactions]
  Reduced FMN => Dimethylbenzimidazole. Reduced FMN + Oxygen <=> Dimethylbenzimidazole + D-Erythrose 4-phosphate + H2O (R09083, EC 1.13.11.79). Catalysed by 5,6-dimethylbenzimidazole synthase: TBMG_00310.

The pathway described above: Riboflavin metabolism - Mycobacterium tuberculosis KZN 1435
KEGG pathway mtb00740
Class: Metabolism > Metabolism of cofactors and vitamins
